De Novo Triacylglycerol Biosynthesis TG(i-24:0/13:0/i-15:0) (SMP0042529, PW043433)

Organism: Homo sapiens
Category: Metabolic

Summary:
A triglyceride (TG, triacylglycerol, TAG, or triacylglyceride) is an ester derived from glycerol and three fatty acids. Triglycerides are the main constituents of body fat in humans and other animals, as well as vegetable fat. They are also present in the blood to enable the bidirectional transference of adipose fat and blood glucose from the liver, and are a major component of human skin oils. (Wikipedia) De novo biosynthesis of triglycerides is also known as the phosphatidic acid pathway, and it is mainly associated with the liver and adipose tissue. All membrane-localized enzymes are coloured dark green in the image. First, dihydroxyacetone phosphate (or glycerone phosphate) from glycolysis is used by the cytosolic enzyme glycerol-3-phosphate dehydrogenase [NAD(+)] to synthesize sn-glycerol 3-phosphate. Second, the mitochondrial outer membrane enzyme glycerol-3-phosphate acyltransferase esterifies an acyl-group to the sn-1 position of sn-glycerol 3-phosphate to form 1-acyl-sn-glycerol 3-phosphate (lysophosphatidic acid or LPA). The next three steps are localized to the endoplasmic reticulum membrane. The enzyme 1-acyl-sn-glycerol-3-phosphate acyltransferase converts LPA into phosphatidic acid (1,2-diacyl-sn-glycerol 3-phosphate) by esterifying an acyl-group to the sn-2 position of the glycerol backbone. Next, magnesium-dependent phosphatidate phosphatase catalyzes the conversion of phosphatidic acid into diacylglycerol. Last, the enzyme diacylglycerol O-acyltransferase synthesizes triacylglycerol from diacylglycerol and a fatty acyl-CoA.

Proteins:
Glycerol-3-phosphate acyltransferase 1, mitochondrial (GPAM, Q9HCL2); Glycerol-3-phosphate dehydrogenase [NAD(+)], cytoplasmic (GPD1, P21695); 1-acyl-sn-glycerol-3-phosphate acyltransferase alpha (AGPAT1, Q99943); Diacylglycerol O-acyltransferase 1 (DGAT1, O75907); Phosphatidate phosphatase LPIN1 (LPIN1, Q14693)

Metabolites:
Coenzyme A; DG(i-24:0/13:0/0:0); Dihydroxyacetone phosphate; Glycerol 3-phosphate; Hydrogen Ion; Isopentadecanoyl-CoA; Isotetracosanoyl-CoA; LPA(i-24:0/0:0); NAD; NADH; PA(i-24:0/13:0); Phosphate; TG(i-24:0/13:0/i-15:0); Tridecanoyl-CoA; Water

Reactions:
1. NADH + Dihydroxyacetone phosphate + Hydrogen Ion => NAD + Glycerol 3-phosphate; enzyme: Glycerol-3-phosphate dehydrogenase [NAD(+)], cytoplasmic (GPD1)
2. Isotetracosanoyl-CoA + Glycerol 3-phosphate => Coenzyme A + LPA(i-24:0/0:0); enzyme: Glycerol-3-phosphate acyltransferase 1, mitochondrial (GPAM)
3. Tridecanoyl-CoA + LPA(i-24:0/0:0) => Coenzyme A + PA(i-24:0/13:0); enzyme: 1-acyl-sn-glycerol-3-phosphate acyltransferase alpha (AGPAT1)
4. Water + PA(i-24:0/13:0) => Phosphate + DG(i-24:0/13:0/0:0); enzyme: Phosphatidate phosphatase LPIN1 (LPIN1)
5. Isopentadecanoyl-CoA + DG(i-24:0/13:0/0:0) => Coenzyme A + TG(i-24:0/13:0/i-15:0); enzyme: Diacylglycerol O-acyltransferase 1 (DGAT1)

Linked pathways:
Glycolysis via Dihydroxyacetone phosphate

References:
PMID 18238778, PMID 21873652, PMID 16214399, PMID 8944226, PMID 24549054, PMID 7772607, PMID 14702039, PMID 17974005